Peptidoglycan biosynthesis - Klebsiella sp. X13
KEGG pathway rao00550
Organism: Klebsiella sp. X13 (Prokaryotes > Bacteria > Enterobacteria > Klebsiella)
The steps and any description are KEGG's general ones. This genome's genes are matched to them by orthology.
Class: Metabolism > Glycan biosynthesis and metabolism

Peptidoglycan is a macromolecule made of long aminosugar strands cross-linked by short peptides. It forms the cell wall in bacteria surrounding the cytoplasmic membrane. The glycan strands are typically comprised of repeating N-acetylglucosamine (GlcNAc) and N-acetylmuramic acid (MurNAc) disaccharides. Each MurNAc is linked to a peptide of three to five amino acid residues. Disaccharide subunits are first assembled on the cytoplasmic side of the bacterial membrane on a polyisoprenoid anchor (lipid I and II). Polymerization of disaccharide subunits by transglycosylases and cross-linking of glycan strands by transpeptidases occur on the other side of the membrane. Bacterial cell wall biosynthesis inhibitors form a major class of antibiotics.

Reactions:
* UDP-N-acetyl-alpha-D-glucosamine => UDP-N-acetyl-3-(1-carboxyvinyl)-D-glucosamine. Phosphoenolpyruvate + UDP-N-acetyl-alpha-D-glucosamine <=> UDP-N-acetyl-3-(1-carboxyvinyl)-D-glucosamine + Orthophosphate (R00660, EC 2.5.1.7). Catalysed by UDP-N-acetylglucosamine 1-carboxyvinyltransferase: murA (DSD31_02830).
* UDP-N-acetyl-3-(1-carboxyvinyl)-D-glucosamine => UDP-N-acetylmuramate. UDP-N-acetylmuramate + NAD+ <=> UDP-N-acetyl-3-(1-carboxyvinyl)-D-glucosamine + NADH + H+ (R03191, EC 1.3.1.98). Catalysed by UDP-N-acetylmuramate dehydrogenase: DSD31_24620.
* UDP-N-acetylmuramate => UDP-N-acetylmuramoyl-L-alanine. ATP + UDP-N-acetylmuramate + L-Alanine <=> ADP + Orthophosphate + UDP-N-acetylmuramoyl-L-alanine (R03193, EC 6.3.2.8). Catalysed by UDP-N-acetylmuramate--alanine ligase: DSD31_21410.
* UDP-N-acetylmuramoyl-L-alanine => UDP-N-acetylmuramoyl-L-alanyl-D-glutamate. ATP + UDP-N-acetylmuramoyl-L-alanine + D-Glutamate <=> ADP + Orthophosphate + UDP-N-acetylmuramoyl-L-alanyl-D-glutamate (R02783, EC 6.3.2.9). Catalysed by UDP-N-acetylmuramoylalanine--D-glutamate ligase: DSD31_21425.
* UDP-N-acetylmuramoyl-L-alanyl-gamma-D-glutamyl-L-lysine + D-Alanyl-D-alanine => UDPMurNAc(oyl-L-Ala-D-gamma-Glu-L-Lys-D-Ala-D-Ala). ATP + UDP-N-acetylmuramoyl-L-alanyl-gamma-D-glutamyl-L-lysine + D-Alanyl-D-alanine <=> ADP + Orthophosphate + UDPMurNAc(oyl-L-Ala-D-gamma-Glu-L-Lys-D-Ala-D-Ala) (R04573, EC 6.3.2.10). Catalysed by UDP-N-acetylmuramoyl-tripeptide--D-alanyl-D-alanine ligase: DSD31_21435.
* UDPMurNAc(oyl-L-Ala-D-gamma-Glu-L-Lys-D-Ala-D-Ala) + di-trans,poly-cis-Undecaprenyl phosphate => MurAc(oyl-L-Ala-D-gamma-Glu-L-Lys-D-Ala-D-Ala)-diphospho-undecaprenol. UDPMurNAc(oyl-L-Ala-D-gamma-Glu-L-Lys-D-Ala-D-Ala) + di-trans,poly-cis-Undecaprenyl phosphate <=> UMP + MurAc(oyl-L-Ala-D-gamma-Glu-L-Lys-D-Ala-D-Ala)-diphospho-undecaprenol (R05629, EC 2.7.8.13). Catalysed by phospho-N-acetylmuramoyl-pentapeptide-transferase: DSD31_21430.
* MurAc(oyl-L-Ala-D-gamma-Glu-L-Lys-D-Ala-D-Ala)-diphospho-undecaprenol => Undecaprenyl-diphospho-N-acetylmuramoyl-(N-acetylglucosamine)-L-alanyl-gamma-D-glutamyl-L-lysyl-D-alanyl-D-alanine. MurAc(oyl-L-Ala-D-gamma-Glu-L-Lys-D-Ala-D-Ala)-diphospho-undecaprenol + UDP-N-acetyl-alpha-D-glucosamine <=> Undecaprenyl-diphospho-N-acetylmuramoyl-(N-acetylglucosamine)-L-alanyl-gamma-D-glutamyl-L-lysyl-D-alanyl-D-alanine + UDP (R05662, EC 2.4.1.227). Catalysed by UDP-N-acetylglucosamine--N-acetylmuramyl-(pentapeptide) pyrophosphoryl-undecaprenol N-acetylglucosamine transferase: murG (DSD31_21415).
* UDP-N-acetylmuramoyl-L-alanyl-D-glutamate => UDP-N-acetylmuramoyl-L-alanyl-gamma-D-glutamyl-meso-2,6-diaminopimelate. ATP + UDP-N-acetylmuramoyl-L-alanyl-D-glutamate + meso-2,6-Diaminoheptanedioate <=> ADP + Orthophosphate + UDP-N-acetylmuramoyl-L-alanyl-gamma-D-glutamyl-meso-2,6-diaminopimelate (R02788, EC 6.3.2.13). Catalysed by UDP-N-acetylmuramoyl-L-alanyl-D-glutamate--2,6-diaminopimelate ligase: DSD31_21440.
* UDP-N-acetylmuramoyl-L-alanyl-gamma-D-glutamyl-meso-2,6-diaminopimelate + D-Alanyl-D-alanine => UDP-N-acetylmuramoyl-L-alanyl-D-glutamyl-6-carboxy-L-lysyl-D-alanyl-D-alanine. ATP + UDP-N-acetylmuramoyl-L-alanyl-gamma-D-glutamyl-meso-2,6-diaminopimelate + D-Alanyl-D-alanine <=> ADP + Orthophosphate + UDP-N-acetylmuramoyl-L-alanyl-D-glutamyl-6-carboxy-L-lysyl-D-alanyl-D-alanine (R04617, EC 6.3.2.10). Catalysed by UDP-N-acetylmuramoyl-tripeptide--D-alanyl-D-alanine ligase: DSD31_21435.
* UDP-N-acetylmuramoyl-L-alanyl-D-glutamyl-6-carboxy-L-lysyl-D-alanyl-D-alanine + di-trans,poly-cis-Undecaprenyl phosphate => Undecaprenyl-diphospho-N-acetylmuramoyl-L-alanyl-D-glutamyl-meso-2,6-diaminopimeloyl-D-alanyl-D-alanine. UDP-N-acetylmuramoyl-L-alanyl-D-glutamyl-6-carboxy-L-lysyl-D-alanyl-D-alanine + di-trans,poly-cis-Undecaprenyl phosphate <=> UMP + Undecaprenyl-diphospho-N-acetylmuramoyl-L-alanyl-D-glutamyl-meso-2,6-diaminopimeloyl-D-alanyl-D-alanine (R05630, EC 2.7.8.13). Catalysed by phospho-N-acetylmuramoyl-pentapeptide-transferase: DSD31_21430.
* Undecaprenyl-diphospho-N-acetylmuramoyl-L-alanyl-D-glutamyl-meso-2,6-diaminopimeloyl-D-alanyl-D-alanine => Undecaprenyl-diphospho-N-acetylmuramoyl-(N-acetylglucosamine)-L-alanyl-D-glutamyl-meso-2,6-diaminopimeloyl-D-alanyl-D-alanine. Undecaprenyl-diphospho-N-acetylmuramoyl-L-alanyl-D-glutamyl-meso-2,6-diaminopimeloyl-D-alanyl-D-alanine + UDP-N-acetyl-alpha-D-glucosamine <=> Undecaprenyl-diphospho-N-acetylmuramoyl-(N-acetylglucosamine)-L-alanyl-D-glutamyl-meso-2,6-diaminopimeloyl-D-alanyl-D-alanine + UDP (R05032, EC 2.4.1.227). Catalysed by UDP-N-acetylglucosamine--N-acetylmuramyl-(pentapeptide) pyrophosphoryl-undecaprenol N-acetylglucosamine transferase: murG.
* UDP-N-acetyl-3-(1-carboxyvinyl)-D-glucosamine => UDP-N-acetylmuramate. UDP-N-acetylmuramate + NADP+ <=> UDP-N-acetyl-3-(1-carboxyvinyl)-D-glucosamine + NADPH + H+ (R03192, EC 1.3.1.98). Catalysed by UDP-N-acetylmuramate dehydrogenase: DSD31_24620.
* D-Alanine <=> D-Alanyl-D-alanine. ATP + 2 D-Alanine <=> ADP + Orthophosphate + D-Alanyl-D-alanine (R01150, EC 6.3.2.4). Catalysed by D-alanine-D-alanine ligase: DSD31_20210, DSD31_21405.
* trans,trans-Farnesyl diphosphate => di-trans,poly-cis-Undecaprenyl diphosphate. trans,trans-Farnesyl diphosphate + 8 Isopentenyl diphosphate <=> di-trans,poly-cis-Undecaprenyl diphosphate + 8 Diphosphate (R06447, EC 2.5.1.31). Catalysed by undecaprenyl diphosphate synthase: DSD31_20910.
* di-trans,poly-cis-Undecaprenyl diphosphate => di-trans,poly-cis-Undecaprenyl phosphate. di-trans,poly-cis-Undecaprenyl diphosphate + H2O <=> di-trans,poly-cis-Undecaprenyl phosphate + Orthophosphate (R05627, EC 3.6.1.27). Catalysed by undecaprenyl-diphosphatase: DSD31_03470; undecaprenyl-diphosphatase: DSD31_05765, DSD31_17240.

Other genes on the map:
* DSD31_02740: monofunctional biosynthetic peptidoglycan transglycosylase [K03814; EC 2.4.99.28]
* DSD31_01935: carboxypeptidase/penicillin-binding protein 1A [K05366; EC 2.4.99.28, 3.4.16.4]
* DSD31_21035: bifunctional glycosyl transferase/transpeptidase [K05365; EC 2.4.99.28, 3.4.16.4]
* DSD31_06625: penicillin-binding protein 1C [K05367; EC 2.4.99.28]
* DSD31_21420: cell division protein FtsW [K03588; EC 2.4.99.28]
* DSD31_18265: rod shape-determining protein RodA [K05837; EC 2.4.99.28]
* mrdA (DSD31_13100): penicillin-binding protein 2 [K05515; EC 3.4.16.4]
* DSD31_18260: penicillin-binding protein 2 [K05515; EC 3.4.16.4]
* DSD31_09535: peptidoglycan glycosyltransferase FtsI [K03587; EC 3.4.16.4]
* DSD31_21445: peptidoglycan glycosyltransferase FtsI [K03587; EC 3.4.16.4]
* DSD31_08615: serine-type D-Ala-D-Ala carboxypeptidase DacD [K07258; EC 3.4.16.4]
* DSD31_17250: serine-type D-Ala-D-Ala carboxypeptidase [K07258; EC 3.4.16.4]
* DSD31_18275: serine-type D-Ala-D-Ala carboxypeptidase [K07258; EC 3.4.16.4]
* DSD31_02865: serine-type D-Ala-D-Ala carboxypeptidase [K07259; EC 3.4.16.4, 3.4.21.-]
